Core_model_1_0_0_alpha (Subasree514/Flux_Simulations): nitratereductionII(assimilatory), glutaminebiosynthesis, ammoniaassimilationcycleII, nitratereductionVI(assimilatory)
Organism: an organism or community that the file does not name
3 reactions.

- ATP + NH3 + L-Glutamate → L-Glutamine + H+ + Pi + ADP in the cytoplasm. GLUTAMINESYN-RXN:Glutamate--ammonia ligase (EC 6.3.1.2), no gene assigned.
- L-Glutamate + ATP + NH3 → Pi + H+ + L-Glutamine + ADP in the mitochondrion. GLUTAMINESYN-RXN:Glutamate--ammonia ligase (EC 6.3.1.2), no gene assigned.
- NH3 + ATP + L-Glutamate → ADP + H+ + Pi + L-Glutamine in the plastid. GLUTAMINESYN-RXN:Glutamate--ammonia ligase (EC 6.3.1.2), no gene assigned.